One subsystem of . (ModelSEED/MicrobiomeNotebooks), a genome-scale metabolic model of [Ruminococcus] lactaris ATCC 29176: 4 reactions and 2 genes.
The model file names no subsystems; reactions are grouped by the subsystem or pathway that their identifiers have in BiGG, VMH, KEGG or MetaCyc, so a group may be only a fragment of its pathway.

1. Propanoyl-CoA:carbon-dioxide ligase (ADP-forming), EC 6.4.1.3
   ATP + Propionyl-CoA + H2CO3 => ADP + Phosphate + H+ + D-methylmalonyl-CoA  (cytosol)
   Genes: DOLMEB_05885

2. L-Isoleucine:2-oxoglutarate aminotransferase, EC 2.6.1.42
   2-Oxoglutarate + L-Isoleucine <=> L-Glutamate + 3MOP  (cytosol)
   Genes: DOLMEB_01280

3. L-Valine:2-oxoglutarate aminotransferase, EC 2.6.1.42, 2.6.1.6
   2-Oxoglutarate + L-Valine <=> L-Glutamate + 3-Methyl-2-oxobutanoate  (cytosol)
   Genes: DOLMEB_01280

4. L-Leucine:2-oxoglutarate aminotransferase, EC 2.6.1.42, 2.6.1.6, 2.6.1.67
   2-Oxoglutarate + L-Leucine <=> L-Glutamate + 4MOP  (cytosol)
   Genes: DOLMEB_01280

Subsystem: Valine, leucine and isoleucine degradation